Fatty Acid Degradation in Bacillus subtilis subsp. subtilis str. 168
Subsystem of al1.chip14-batch10.240401_constrained (YahyaFarooqi/AntiGEM), a genome-scale metabolic model of Bacillus subtilis subsp. subtilis str. 168. It holds 5 reactions and 9 genes.
The model file names no subsystems; reactions are grouped by the subsystem or pathway that their identifiers have in BiGG, VMH, KEGG or MetaCyc, so a group may be only a fragment of its pathway.

1. Acyl-CoA dehydrogenase (hexanoyl-CoA), EC 1.3.1.44
   H+ + Trans-Hex-2-enoyl-CoA + NADH => Hexanoyl-CoA (n-C6:0CoA) + NAD+  (cytosol)
   Genes: acdA [BSU37170] or mmgC [BSU24150]

2. Acyl-CoA dehydrogenase (butanoyl-CoA), EC 1.3.1.44, 1.3.99.2, 1.3.1.9
   Crotonoyl-CoA + H+ + NADH => Butanoyl-CoA + NAD+  (cytosol)
   Genes: fadE [BSU32820] or mmgC [BSU24150] or acdA [BSU37170] or ldeJ [BSU18260] or ydbM [BSU04520]

3. Acyl-CoA dehydrogenase (octanoyl-CoA), EC 1.3.99.3
   H+ + NADH + Trans-Oct-2-enoyl-CoA => NAD+ + Octanoyl-CoA (n-C8:0CoA)  (cytosol)
   Genes: mmgC [BSU24150] or acdA [BSU37170]

4. Acyl-CoA dehydrogenase (tetradecanoyl-CoA), EC 1.3.99.3
   H+ + NADH + Trans-Tetradec-2-enoyl-CoA => NAD+ + Tetradecanoyl-CoA (n-C14:0CoA)  (cytosol)
   Genes: acdA [BSU37170] or mmgC [BSU24150]

5. Fatty acid  CoA ligase  octadecanoate, EC 6.2.1.3
   ATP + CoA + Octadecanoate (n-C18:0) => AMP + Diphosphate + Stearyl CoA n C180CoA  (cytosol)
   Genes: lcfB [BSU10270] or yhfT [BSU10360] or ldeI [BSU18250] or lcfA [BSU28560]